uncultured (asaldivar93/cobra): Reactions with no subsystem (part 6 of 6)
Organism: an organism or community that the file does not name
1154 reactions and 2650 genes.

937. _RXN1G_1438
   6-O-cis-keto-mycolyl-trehalose 6-phosphate + H2O → CPD1G-1353 + Phosphate  (cytosol)
   Genes: G185E-6208 or G185E-7677

938. _RXN1G_1439
   6-O-trans-keto-mycolyl-trehalose 6-phosphate + H2O → CPD1G-1354 + Phosphate  (cytosol)
   Genes: G185E-6208 or G185E-7677

939. _RXN1G_1435
   6'-O-mycolyltrehalose-6'phosphate + H2O → CPD1G-1344 + Phosphate  (cytosol)
   Genes: G185E-6208 or G185E-7677

940. _RXN1G_874
   2 CPD1G-1344 → 6-O-[(11E)-3-hydroxy-2-tetradecyloctadec-11-enoyl]-alpha-D-glucopyranosyl 6-O-[(11E)-3-hydroxy-2-tetradecyloctadec-11-enoyl]-alpha-D-glucopyranoside + (Glc)2  (cytosol)
   Genes: G185E-8100 or G185E-6081 or G185E-4246

941. _RXN1G_3667
   a trans-delta20-39-oxo-40-methyl-C60:1-[acp] ⇌ a trans-keto-C61-meroacyl-[acp]  (cytosol)
   Genes: G185E-4635

942. _RXN0_6710
   5-phosphonato-alpha-D-ribose cyclic-1,2-phosphate + H2O → PROTON + 1,5-di-O-phosphonato-alpha-D-ribofuranose  (cytosol)
   Genes: G-44622 or EG10725

943. _PHOSPHORIBOKINASE_RXN
   D-Ribose 5-phosphate + ATP ⇌ ADP + 1,5-di-O-phosphonato-alpha-D-ribofuranose + PROTON  (cytosol)

944. _12153_RXN
   4-Hydroxyphenylacetaldehyde + Nicotinamide adenine dinucleotide + H2O → 2 PROTON + Nicotinamide adenine dinucleotide - reduced + 4 Hydroxyphenylacetic acid  (cytosol)
   Genes: G-17925

945. _RXN_8505
   4 Hydroxyphenylacetic acid + O2 + Flavin adenine dinucleotide reduced → PROTON + 3-4-Dihydroxyphenylacetate + H2O + Flavin adenine dinucleotide oxidized  (cytosol)
   Genes: G-2001

946. _1131115_RXN
   O2 + 3-4-Dihydroxyphenylacetate → PROTON + trans,cis-5-Carboxymethyl-2-hydroxymuconate semialdehyde  (cytosol)
   Genes: G-2003 or G-9767

947. _CHMS_DEHYDROGENASE_RXN
   trans,cis-5-Carboxymethyl-2-hydroxymuconate semialdehyde + Nicotinamide adenine dinucleotide + H2O → 2 PROTON + 5-Carboxymethyl-2-hydroxymuconate + Nicotinamide adenine dinucleotide - reduced  (cytosol)
   Genes: G-2004

948. _53310_RXN
   5-Carboxymethyl-2-hydroxymuconate ⇌ (2R,3E)-5-oxopent-3-ene-1,2,5-tricarboxylate  (cytosol)
   Genes: G-2005

949. _41168_RXN
   PROTON + (2R,3E)-5-oxopent-3-ene-1,2,5-tricarboxylate → (3Z)-6-oxohept-3-enedioate + CO2  (cytosol)
   Genes: G-1961

950. _HYDROXYHEPTA_DIENEDIOATE_HYDROXY_RXN
   (3Z)-6-oxohept-3-enedioate + H2O ⇌ (4S)-4-hydroxy-2-oxoheptanedioate  (cytosol)
   Genes: G-2006

951. _RXN_10011
   CPD-10767 + H2O → CPD-10768 + Phosphate  (cytosol)

952. _RXN0_1402
   Alpha-D-Ribose 1-phosphate + ATP → ADP + 1,5-di-O-phosphonato-alpha-D-ribofuranose + PROTON  (cytosol)

953. _R321_RXN
   Precorrin 3 A + O2 + Nicotinamide adenine dinucleotide - reduced + PROTON ⇌ Precorrin 3B + H2O + Nicotinamide adenine dinucleotide  (cytosol)
   Genes: G-510 or G-11340

954. _5412_RXN
   PROTON + Precorrin 8 ⇌ Hydrogenobyrinate  (cytosol)
   Genes: G-490

955. _RXN_9234
   2-[(2E,6E,10E,14E,18E,22E,26E,30E,34E)-3,7,11,15,19,23,27,31,35,39-decamethyltetraconta-2,6,10,14,18,22,26,30,34,38-decaen-1-yl]-6-methoxyphenol + O2 + Nicotinamide adenine dinucleotide phosphate - reduced + PROTON → 2-[(2E,6E,10E,14E,18E,22E,26E,30E,34E)-3,7,11,15,19,23,27,31,35,39-decamethyltetraconta-2,6,10,14,18,22,26,30,34,38-decaen-1-yl]-6-methoxybenzene-1,4-diol + H2O + Nicotinamide adenine dinucleotide phosphate  (cytosol)
   Genes: G-55029

956. _RXN_9241
   2-methoxy-6-(all-trans-nonaprenyl)phenol + O2 + Nicotinamide adenine dinucleotide phosphate - reduced + PROTON → 2-methoxy-6-[(2E,6E,10E,14E,18E,22E,26E,30E)-3,7,11,15,19,23,27,31,35-nonamethylhexatriaconta-2,6,10,14,18,22,26,30,34-nonaen-1-yl]benzene-1,4-diol + H2O + Nicotinamide adenine dinucleotide phosphate  (cytosol)
   Genes: G-55023

957. _RXN_9226
   2-[(2E,6E,10E,14E,18E,22E)-3,7,11,15,19,23,27-heptamethyloctacosa-2,6,10,14,18,22,26-heptaen-1-yl]-6-methoxyphenol + O2 + Nicotinamide adenine dinucleotide phosphate - reduced + PROTON → 2-[(2E,6E,10E,14E,18E,22E)-3,7,11,15,19,23,27-heptamethyloctacosa-2,6,10,14,18,22,26-heptaen-1-yl]-6-methoxybenzene-1,4-diol + H2O + Nicotinamide adenine dinucleotide phosphate  (cytosol)

958. _13154_RXN
   Precorrin 6A + Nicotinamide adenine dinucleotide phosphate - reduced + PROTON ⇌ Precorrin 6B + Nicotinamide adenine dinucleotide phosphate  (cytosol)
   Genes: G-488

959. _ARGININE__TRNA_LIGASE_RXN
   TRNA(Arg) + L-Arginine + ATP ⇌ L-Arginyl-tRNA(Arg) + Diphosphate + AMP  (cytosol)
   Genes: EG10071

960. _ARGDECARBOX_RXN
   PROTON + L-Arginine → CO2 + Agmatine  (cytosol)
   Genes: G-273 or G-7 or G-11428 or G-11429 or G-11430 or G-11431 or G-11432 or G-14582 or G-15131 or HS06971 or EG11501 or EG10959

961. _AGMATINE_DEIMINASE_RXN
   H2O + Agmatine → Ammonia + N-Carbamoylputrescine  (cytosol)
   Genes: G-1821 or G-29 or G-15132

962. _N_CARBAMOYLPUTRESCINE_AMIDASE_RXN
   2 PROTON + N-Carbamoylputrescine + H2O → Putrescine + CO2 + Ammonia  (cytosol)
   Genes: G-1261 or G-37 or G-15133

963. _AGMATIN_RXN
   H2O + Agmatine → Urea + Putrescine  (cytosol)
   Genes: G-274 or HS04051 or EG10960

964. _11139_RXN
   L-Malate + Nicotinamide adenine dinucleotide → Pyruvate + CO2 + Nicotinamide adenine dinucleotide - reduced  (cytosol)
   Genes: EG10948 or G-44091 or G-17799 or YKL029C

965. _MALIC_NADP_RXN
   L-Malate + Nicotinamide adenine dinucleotide phosphate → Pyruvate + CO2 + Nicotinamide adenine dinucleotide phosphate - reduced  (cytosol)
   Genes: G7293 or me1

966. _MALATE__COA_LIGASE_RXN
   L-Malate + Coenzyme A + ATP ⇌ Phosphate + (3S)-3-Carboxy-3-hydroxypropanoyl-CoA + ADP  (cytosol)
   Genes: G-3284 or G-3285

967. _ACYLCOADEHYDROG_RXN
   2,3,4-saturated fatty acyl CoA(4-) + ETF-Oxidized + PROTON → 2,3-trans-enoyl CoA + ETF-Reduced  (cytosol)
   Genes: G6105

968. _ENOYL_COA_HYDRAT_RXN
   2,3-trans-enoyl CoA + H2O → (S)-3-Hydroxyacyl-CoA  (cytosol)
   Genes: G-9338 or AT4G29010 or HS03720 or HS05132 or G1G01-2277 or G7212 or EG10279

969. _OHBUTYRYL_COA_EPIM_RXN
   (3R)-3-Hydroxyacyl-CoA ⇌ (S)-3-Hydroxyacyl-CoA  (cytosol)
   Genes: G-9338 or G1G01-2277 or G7212 or EG10279

970. _OHACYL_COA_DEHYDROG_RXN
   (S)-3-Hydroxyacyl-CoA + Nicotinamide adenine dinucleotide → 3-Oxoacyl-CoA + Nicotinamide adenine dinucleotide - reduced + PROTON  (cytosol)
   Genes: G-9338 or HS01071 or HS06563 or HS03720 or AT3G06860 or G1G01-2277 or G7212 or EG10279

971. _KETOACYLCOATHIOL_RXN
   3-Oxoacyl-CoA + Coenzyme A → 2,3,4-saturated fatty acyl CoA(4-) + Acetyl-CoA  (cytosol)
   Genes: G-2292 or AT2G33150 or HS00752 or HS09539 or HS03991 or HS06436 or YIL160C or G1G01-2278 or G7213 or EG10278 Closed in the default model.

972. _ACYLCOASYN_RXN
   2,3,4-saturated fatty acid(1-) + Coenzyme A + ATP ⇌ 2,3,4-saturated fatty acyl CoA(4-) + Diphosphate + AMP  (cytosol)
   Genes: AT3G05970 or AT5G27600 or HS07766 or HS06695 or HS05377 or HS02532 or HS00935 or HS01349 or HS15193 or HS04703 or YER015W or EG12357 or EG11530

973. _ENOYL_COA_DELTA_ISOM_RXN
   cis-3-Enoyl-CoA ⇌ 2,3-trans-enoyl CoA  (cytosol)
   Genes: G-9338 or YLR284C or HS03615 or G1G01-2277 or G7212 or EG10279

974. _RXN_13615
   Decanoyl CoA + ETF-Oxidized + PROTON → Trans-Dec-2-enoyl-CoA + ETF-Reduced  (cytosol)
   Genes: G-15308 or HS04089

975. _RXN_13616
   Trans-Dec-2-enoyl-CoA + H2O → (S)-3-Hydroxydecanoyl-CoA  (cytosol)
   Genes: G-15310

976. _RXN_12490
   (S)-3-Hydroxydecanoyl-CoA + Nicotinamide adenine dinucleotide → 3-Oxodecanoyl-CoA + Nicotinamide adenine dinucleotide - reduced + PROTON  (cytosol)
   Genes: G-15310

977. _RXN_13617
   3-Oxodecanoyl-CoA + Coenzyme A → Octanoyl-CoA (n-C8:0CoA) + Acetyl-CoA  (cytosol)
   Genes: G-15309

978. _RXN1_42
   (3R)-3-Hydroxybutanoyl-CoA ⇌ Coenzyme A + PHB  (cytosol)
   Genes: G-9970 or G6751

979. _31175_RXN
   PHB + H2O → (R)-3-Hydroxybutanoate  (cytosol)
   Genes: G-12287

980. _3_HYDROXYBUTYRATE_DEHYDROGENASE_RXN
   (R)-3-Hydroxybutanoate + Nicotinamide adenine dinucleotide → Acetoacetate + Nicotinamide adenine dinucleotide - reduced + PROTON  (cytosol)
   Genes: HS08987 or HS08579

981. _ISOLEUCINE__TRNA_LIGASE_RXN
   TRNA(Ile) + L-Isoleucine + ATP ⇌ L-Isoleucyl-tRNA(Ile) + Diphosphate + AMP  (cytosol)
   Genes: EG10492

982. _HISTIDPHOS_RXN
   L-Histidinol phosphate + H2O → L-Histidinol + Phosphate  (cytosol)
   Genes: G-10904 or AT4G39120 or G18NG-10362 or EG10727 or EG10445

983. _HISTOLDEHYD_RXN
   L-Histidinol + Nicotinamide adenine dinucleotide ⇌ PROTON + (2S)-2-amino-3-(1H-imidazol-4-yl)propanal + Nicotinamide adenine dinucleotide - reduced  (cytosol)
   Genes: EG10447

984. _HISTALDEHYD_RXN
   (2S)-2-amino-3-(1H-imidazol-4-yl)propanal + Nicotinamide adenine dinucleotide + H2O → 2 PROTON + L-Histidine + Nicotinamide adenine dinucleotide - reduced  (cytosol)
   Genes: EG10447

985. _HISTIDINE_AMMONIA_LYASE_RXN
   L-Histidine ⇌ Ammonia + Urocanate  (cytosol)
   Genes: G-9038 or G-9037 or HS01466

986. _UROCANATE_HYDRATASE_RXN
   Urocanate + H2O → 3-(5-oxo-1,4-dihydroimidazol-4-yl)propanoic acid  (cytosol)
   Genes: G-303 or G-9042

987. _IMIDAZOLONEPROPIONASE_RXN
   3-(5-oxo-1,4-dihydroimidazol-4-yl)propanoic acid + H2O ⇌ N-Formimidoyl-L-glutamate  (cytosol)
   Genes: G-304 or G-9043

988. _FORMIMINOGLUTAMATE_DEIMINASE_RXN
   H2O + N-Formimidoyl-L-glutamate ⇌ Ammonia + N-Formyl-L-glutamate  (cytosol)
   Genes: G-9040

989. _N_FORMYLGLUTAMATE_DEFORMYLASE_RXN
   N-Formyl-L-glutamate + H2O → L-Glutamate + Formate  (cytosol)
   Genes: G-9041

990. _HISTIDINE__TRNA_LIGASE_RXN
   TRNA(His) + L-Histidine + ATP ⇌ L-Histidyl-tRNA(His) + Diphosphate + AMP  (cytosol)
   Genes: EG10453

991. _SUCCDIAMINOPIMDESUCC_RXN
   H2O + N-Succinyl-LL-2,6-diaminoheptanedioate → LL-2,6-Diaminoheptanedioate + Succinate  (cytosol)
   Genes: G-4921 or EG10208

992. _RXN_4821
   PROTON + (2S)-2,3,4,5-tetrahydropyridine-2,6-dicarboxylate + H2O → (2S)-2-amino-6-oxoheptanedioic acid  (cytosol)

993. _12113_RXN
   3-Phospho-D-glyceroyl phosphate + Nicotinamide adenine dinucleotide phosphate - reduced + PROTON → Glyceraldehyde 3-phosphate + Phosphate + Nicotinamide adenine dinucleotide phosphate  (cytosol)
   Genes: AT3G26650

994. _RXN0_6575
   PROTON + 6-carboxy-5,6,7,8-tetrahydropterin → 7-deaza-7-carboxyguanine + Ammonia  (cytosol)
   Genes: BSU13740

995. _RXN_12093
   7-deaza-7-carboxyguanine + Ammonia + ATP ⇌ PROTON + 7-cyano-7-carbaguanine + ADP + Phosphate + H2O  (cytosol)
   Genes: BSU13720 or G6245

996. _RXN0_4022
   7-cyano-7-carbaguanine + 2 Nicotinamide adenine dinucleotide phosphate - reduced + 3 PROTON ⇌ 7-aminomethyl-7-deazaguanine + 2 Nicotinamide adenine dinucleotide phosphate  (cytosol)
   Genes: G7452

997. _AIRCARBOXY_RXN
   5-Aminoimidazole ribonucleotide + CO2 → 5-amino-1-(5-phospho-D-ribosyl)imidazole-4-carboxylate + 2 PROTON  (cytosol)
   Genes: YOR128C or HS05155

998. _GALACTUROISOM_RXN
   D-Galacturonate ⇌ D-Tagaturonate  (cytosol)
   Genes: G-15952 or G81

999. _ALTRO_OXIDOREDUCT_RXN
   PROTON + Nicotinamide adenine dinucleotide - reduced + D-Tagaturonate ⇌ Nicotinamide adenine dinucleotide + D-Altronate  (cytosol)
   Genes: EG11065

1000. _ALTRODEHYDRAT_RXN
   D-Altronate → H2O + 2-Dehydro-3-deoxy-D-gluconate  (cytosol)
   Genes: EG12734

1001. _DEOXYGLUCONOKIN_RXN
   2-Dehydro-3-deoxy-D-gluconate + ATP → PROTON + 2-Dehydro-3-deoxy-D-gluconate 6-phosphate + ADP  (cytosol)
   Genes: G-3767 or G-12013 or G-15926 or G-15949 or G-44177 or EG12253

1002. _111127_RXN
   (4S)-4,6-Dihydroxy-2,5-dioxohexanoate + Nicotinamide adenine dinucleotide - reduced + PROTON ⇌ 2-Dehydro-3-deoxy-D-gluconate + Nicotinamide adenine dinucleotide  (cytosol)
   Genes: G-12012 or G-43934 or G-44176 or EG12361

1003. _GLUCONOLACT_RXN
   D Glucono 1 5 lactone + H2O → PROTON + D-Gluconate  (cytosol)
   Genes: G-10110

1004. _GLUCONOKIN_RXN
   ATP + D-Gluconate → PROTON + 6-Phospho-D-gluconate + ADP  (cytosol)
   Genes: HS14230 or EG12629 or EG12152

1005. _GLUCONATE_5_DEHYDROGENASE_RXN
   5-Dehydro-D-gluconate + Nicotinamide adenine dinucleotide - reduced + PROTON ⇌ D-Gluconate + Nicotinamide adenine dinucleotide  (cytosol)
   Genes: G7892

1006. _RXN_5822
   Nicotinamide adenine dinucleotide phosphate + H2O → Nicotinamide adenine dinucleotide + Phosphate  (cytosol)
   Genes: G-6361 or EG10727

1007. _NADPYROPHOSPHAT_RXN
   Nicotinamide adenine dinucleotide + H2O → AMP + NMN + 2 PROTON  (cytosol)
   Genes: YGL067W or G-6321 or G-6341

1008. _RXN_5841
   NMN + H2O ⇌ N Ribosylnicotinamide + Phosphate  (cytosol)
   Genes: G-6321 or G-6361 or HS05981

1009. _RIBOSYLNICOTINAMIDE_KINASE_RXN
   N Ribosylnicotinamide + ATP → PROTON + NMN + ADP  (cytosol)
   Genes: G-6302 or G3O-4113 or EG11335

1010. _NMNNUCLEOSID_RXN
   NMN + H2O → D-Ribose 5-phosphate + Nicotinamide + PROTON  (cytosol)

1011. _RIBOKIN_RXN
   ATP + D-Ribose ⇌ D-Ribose 5-phosphate + ADP + PROTON  (cytosol)
   Genes: AT1G17160 or EG10818

1012. _NICOTINAMID_RXN
   Nicotinamide + H2O → Ammonia + Nicotinate  (cytosol)
   Genes: YGL037C or G-11947 or EG11135

1013. _2771_RXN
   PROTON + NMN + ATP ⇌ Nicotinamide adenine dinucleotide + Diphosphate  (cytosol)
   Genes: G-6301 or G-6302 or G-9458 or YLR328W or YGR010W or HS10701 or HS08173 or HS08953 or EG11335

1014. _GDPKIN_RXN
   GDP + ATP ⇌ GTP + ADP  (cytosol)
   Genes: HS04463 or HS00300 or AT4G09320 or YKL067W or EG10650 or EG10032

1015. _GDPPYPHOSKIN_RXN
   ATP + GDP → AMP + Guanosine 3',5'-bis(diphosphate) + PROTON  (cytosol)
   Genes: EG10966 or EG10835

1016. _PPGPPSYN_RXN
   Guanosine 3',5'-bis(diphosphate) + H2O → Diphosphate + GDP  (cytosol)
   Genes: EG10966

1017. _GTPPYPHOSKIN_RXN
   ATP + GTP ⇌ Guanosine 3'-diphosphate 5'-triphosphate + AMP + PROTON  (cytosol)
   Genes: EG10835

1018. _RXN0_6427
   Guanosine 3'-diphosphate 5'-triphosphate + H2O → GTP + Diphosphate  (cytosol)
   Genes: EG10966

1019. _PPPGPPHYDRO_RXN
   H2O + Guanosine 3'-diphosphate 5'-triphosphate → PROTON + Phosphate + Guanosine 3',5'-bis(diphosphate)  (cytosol)
   Genes: EG10413

1020. _4_CARBOXYMUCONOLACTONE_DECARBOXYLASE_RXN
   PROTON + (2R)-2-(carboxymethyl)-5-oxo-2,5-dihydrofuran-2-carboxylic acid → CO2 + 5-Oxo-4,5-dihydrofuran-2-acetate  (cytosol)
   Genes: G-2288

1021. _3_OXOADIPATE_ENOL_LACTONASE_RXN
   H2O + 5-Oxo-4,5-dihydrofuran-2-acetate → PROTON + 3-Oxoadipate  (cytosol)
   Genes: G-2289

1022. _5512_RXN
   (2R)-2-(carboxymethyl)-5-oxo-2,5-dihydrofuran-2-carboxylic acid → PROTON + Cis,cis-Butadiene-1,2,4-tricarboxylate  (cytosol)
   Genes: G-2287 or G-10852

1023. _RXN_2401
   Benzoyl-CoA + Nicotinamide adenine dinucleotide phosphate - reduced + PROTON + O2 ⇌ 2,3-epoxy-2,3-dihydrobenzoyl-CoA + Nicotinamide adenine dinucleotide phosphate + H2O  (cytosol)
   Genes: G-2242 or G-2241

1024. _RXN_11054
   2,3-epoxy-2,3-dihydrobenzoyl-CoA + 2 H2O → 3'-phosphoadenosine 5'-{3-[(3R)-3-hydroxy-2,2-dimethyl-4-oxo-4-({3-[(2-{[(3Z)-6-oxohex-3-enoyl]sulfanyl}ethyl)amino]-3-oxopropyl}amino)butyl] dihydrogen diphosphate} + Formate + PROTON  (cytosol)
   Genes: G-11804

1025. _RXN_11053
   3'-phosphoadenosine 5'-{3-[(3R)-3-hydroxy-2,2-dimethyl-4-oxo-4-({3-[(2-{[(3Z)-6-oxohex-3-enoyl]sulfanyl}ethyl)amino]-3-oxopropyl}amino)butyl] dihydrogen diphosphate} + Nicotinamide adenine dinucleotide phosphate + H2O → 3'-phosphoadenosine 5'-{3-[(3R)-4-({3-[(2-{[(3Z)-5-carboxypent-3-enoyl]sulfanyl}ethyl)amino]-3-oxopropyl}amino)-3-hydroxy-2,2-dimethyl-4-oxobutyl] dihydrogen diphosphate} + Nicotinamide adenine dinucleotide phosphate - reduced + 2 PROTON  (cytosol)
   Genes: G-11807

1026. _RXN_13202
   Ammonia + 2 ATP + Bicarbonate → 2 ADP + Carbamoyl phosphate + 2 PROTON + Phosphate  (cytosol)
   Genes: HS00415

1027. _RXN_9555
   Cis-octadec-11-enoyl-[acyl-carrier protein] (n-C18:1) + H2O ⇌ (11Z)-octadec-11-enoate + Acyl carrier protein + PROTON  (periplasm)
   Genes: EG11542

1028. _GTP_CYCLOHYDRO_I_RXN
   GTP + H2O → PROTON + Formate + (2R,3S)-3-(2-amino-4-oxo-3,4,7,8-tetrahydropteridin-6-yl)-2,3-dihydroxypropyl tetrahydrogen triphosphate  (cytosol)
   Genes: G-6781 or AT3G07270 or HS05586 or BSU22780 or G-17940 or EG11375

1029. _H2NEOPTERINP3PYROPHOSPHOHYDRO_RXN
   (2R,3S)-3-(2-amino-4-oxo-3,4,7,8-tetrahydropteridin-6-yl)-2,3-dihydroxypropyl tetrahydrogen triphosphate + H2O → PROTON + Dihydroneopterin monophosphate + Diphosphate  (cytosol)
   Genes: G-10191 or AT1G68760 or EG11138

1030. _DIHYDRONEOPTERIN_MONO_P_DEPHOS_RXN
   Dihydroneopterin monophosphate + H2O → Dihydroneopterin + Phosphate  (cytosol)

1031. _H2NEOPTERINALDOL_RXN
   Dihydroneopterin → Glycolaldehyde + 6-hydroxymethyl dihydropterin  (cytosol)
   Genes: G-6762 or AT3G11750 or G-15928 or G-34501 or EG11673

1032. _H2PTERIDINEPYROPHOSPHOKIN_RXN
   6-hydroxymethyl dihydropterin + ATP ⇌ PROTON + 6-hydroxymethyl-dihydropterin pyrophosphate + AMP  (cytosol)
   Genes: G-6819 or G-15929 or G-34502 or EG11374

1033. _RXN_10080
   4-Methylcatechol + O2 → (2Z,4Z)-3-methylhexa-2,4-dienedioic acid + 2 PROTON  (cytosol)
   Genes: G-11012

1034. _RXN_10081
   (2Z,4Z)-3-methylhexa-2,4-dienedioic acid + PROTON → (2-methyl-5-oxo-2,5-dihydrofuran-2-yl)acetic acid  (cytosol)
   Genes: G-11013

1035. _549914_RXN
   (2-methyl-5-oxo-2,5-dihydrofuran-2-yl)acetic acid → (3-methyl-5-oxo-2,5-dihydrofuran-2-yl)acetic acid  (cytosol)
   Genes: G-11216

1036. _RXN_10082
   (3-methyl-5-oxo-2,5-dihydrofuran-2-yl)acetic acid → 4-Methyl-3-oxoadipate-enol-lactone  (cytosol)
   Genes: G-11217

1037. _RXN_10083
   4-Methyl-3-oxoadipate-enol-lactone + H2O → 4-Methyl-3-oxoadipate + PROTON  (cytosol)

1038. _ALDOSE1EPIM_RXN
   Beta D-Galactose ⇌ D-Galactose  (cytosol)
   Genes: G-4582 or G-4661 or HS07125 or EG11698

1039. _GALACTOKIN_RXN
   D-Galactose + ATP → PROTON + Alpha-D-Galactose 1-phosphate + ADP  (cytosol)
   Genes: G-182 or AT3G06580 or G-12066 or HS03112 or EG10363

1040. _RXN_16475
   5 Dehydro 4 deoxy D glucuronate → (3R,4S)-2,3,4-trihydroxy-3,4-dihydro-2H-pyran-6-carboxylic acid  (cytosol)

1041. _53117_RXN
   5 Dehydro 4 deoxy D glucuronate ⇌ (4S)-4,6-Dihydroxy-2,5-dioxohexanoate  (cytosol)
   Genes: G-14833 or G-43933 or G7463

1042. _RXN_12171
   Phosphate + Linear maltodextrin → 1-O-phosphono-alpha-D-glucopyranose  (cytosol)
   Genes: G-12579

1043. _RXN_12190
   starch + H2O ⇌ Linear maltodextrin + Maltose + D-Glucose  (extracellular)
   Genes: G-12577

1044. _RXN_13614
   1-nonanecarboxylate + ATP + Coenzyme A → Decanoyl CoA + AMP + Diphosphate  (cytosol)
   Genes: G-15306 or G-15307

1045. _DEOXYCYTIDINE_KINASE_RXN
   Deoxycytidine + ATP → DCMP + ADP  (cytosol)
   Genes: HS08100 or BSU00140 or AT1G72040

1046. _RXN_7913
   ATP + DCMP → ADP + DCDP  (cytosol)
   Genes: HS08663 or AT5G26667 or G-180 or EG11265

1047. _CYTIDEAM_RXN
   PROTON + H2O + Deoxycytidine → Deoxyuridine + Ammonia  (cytosol)
   Genes: HS08334 or AT2G19570 or YLR245C or BSU25300 or EG10137

1048. _DURIDKI_RXN
   Deoxyuridine + ATP → PROTON + DUMP + ADP  (cytosol)
   Genes: G-15530 or HS09420 or HS09657 or AT5G23070 or AT3G07800 or AT1G72040 or GJAJ-5254 or EG10994

1049. _ADENYL_KIN_RXN
   AMP + ATP → 2 ADP  (cytosol)
   Genes: HS07943 or YDR226W or AT5G60340 or EG10032

1050. _SYNEPHRINE_DEHYDRATASE_RXN
   (-)-4-hydroxy-alpha-[(methylamino)methyl]benzenemethanol → 4-Hydroxyphenylacetaldehyde + Mma  (cytosol)

1051. _OCTOPAMINE_DEHYDRATASE_RXN
   1-(4-Hydroxyphenyl)-2-aminoethanol → 4-Hydroxyphenylacetaldehyde + Ammonia  (cytosol)

1052. _RXN6666_4
   Dopamine + H2O + O2 → 3,4-Dihydroxyphenylacetaldehyde + Ammonia + Hydrogen peroxide  (cytosol)
   Genes: HS01798 or G-17923 or G-17924

1053. _RXN6666_5
   3,4-Dihydroxyphenylacetaldehyde + Nicotinamide adenine dinucleotide + H2O → 2 PROTON + 3-4-Dihydroxyphenylacetate + Nicotinamide adenine dinucleotide - reduced  (cytosol)
   Genes: HS01061

1054. _RXN_5821
   Tyramine + O2 + H2O → 4-Hydroxyphenylacetaldehyde + Ammonia + Hydrogen peroxide  (cytosol)
   Genes: G-17923 or G-17924

1055. _GTP_CYCLOHYDRO_II_RXN
   GTP + 3 H2O → 2,5-Diamino-6-(ribosylamino)-4-(3H)-pyrimidinone 5'-phosphate + Formate + Diphosphate + 2 PROTON  (cytosol)
   Genes: YBL033C or AT5G64300 or G-34500 or G-58286 or EG11331

1056. _RXN_15730
   2,5-Diamino-6-(ribosylamino)-4-(3H)-pyrimidinone 5'-phosphate → Dihydroneopterin monophosphate + H2O  (cytosol)
   Genes: G-34499

1057. _RIBOFLAVINSYNDEAM_RXN
   PROTON + H2O + 2,5-Diamino-6-(ribosylamino)-4-(3H)-pyrimidinone 5'-phosphate ⇌ 5-Amino-6-(5'-phosphoribosylamino)uracil + Ammonia  (cytosol)
   Genes: AT4G20960 or G-58287 or EG11321

1058. _RIBOFLAVINSYNREDUC_RXN
   5-Amino-6-(5'-phosphoribosylamino)uracil + Nicotinamide adenine dinucleotide phosphate - reduced + PROTON ⇌ 5-Amino-6-(5'-phosphoribitylamino)uracil + Nicotinamide adenine dinucleotide phosphate  (cytosol)
   Genes: G-15493 or G-58287 or EG11321

1059. _RIBOPHOSPHAT_RXN
   5-Amino-6-(5'-phosphoribitylamino)uracil + H2O → 4-(1-D-Ribitylamino)-5-aminouracil + Phosphate  (cytosol)
   Genes: BSU04040 or G6442 or EG11202

1060. _RXN_9533
   (R)-3-Hydroxydodecanoyl-[acyl-carrier protein] ⇌ Trans-Dodec-2-enoyl-[acyl-carrier protein] + H2O  (cytosol)
   Genes: G185E-6762 or G-44009 or G66-33210 or EG11284

1061. _RXN_16614
   Trans-Dodec-2-enoyl-[acyl-carrier protein] ⇌ 3Z-dodec-3-enoyl-ACPs  (cytosol)
   Genes: G-44009

1062. _RXN0_5225
   N-(N-acetyl-4-O-(2-(acetylamino)-2-deoxy-beta-D-glucopyranosyl)-1,6-anhydro-beta-muramoyl)-L-alanyl-D-gamma-glutamyl-(6R)-6-carboxy-L-lysyl-D-alanine + H2O ⇌ N-Acetyl-D-glucosamine(anhydrous)N-Acetylmuramic acid + CPD0-1082  (cytosol)
   Genes: G-55111 or G6452 or EG10041

1063. _RXN0_5226
   N-Acetyl-D-glucosamine(anhydrous)N-Acetylmuramic acid + H2O ⇌ 2-Acetamido-2-deoxy-D-glucose + (2R)-2-{[(1R,2S,3R,4R,5R)-4-(acetylamino)-2-hydroxy-6,8-dioxabicyclo[3.2.1]oct-3-yl]oxy}propanoic acid  (cytosol)
   Genes: G-55108 or G6567

1064. _RXN0_4621
   (2R)-2-{[(1R,2S,3R,4R,5R)-4-(acetylamino)-2-hydroxy-6,8-dioxabicyclo[3.2.1]oct-3-yl]oxy}propanoic acid + ATP + H2O ⇌ PROTON + N-acetylmuramate 6-phosphate + ADP  (cytosol)
   Genes: G-55107 or G6880

1065. _RXN0_4641
   N-acetylmuramate 6-phosphate + H2O → N-Acetyl-D-glucosamine 6-phosphate + D-Lactate  (cytosol)
   Genes: G7263

1066. _NAG6PDEACET_RXN
   N-Acetyl-D-glucosamine 6-phosphate + H2O → D-Glucosamine 6-phosphate + Acetate  (cytosol)
   Genes: G-9982 or G-14699 or EG10632

1067. _RXN0_6485
   H2O → CPD0-2350 + CPD0-2352  (cytosol)
   Genes: EG10859

1068. _RXN0_6481
   CPD0-2352 + Phosphate → CPD0-2354 + Ribonucleoside diphosphate  (cytosol)

1069. _RXN0_6483
   CPD0-2352 ⇌ CPD0-2354 + ribonucleoside 5'-monophosphate  (cytosol)
   Genes: EG11547 or EG10858

1070. _RXN0_6480
   CPD0-2354 + H2O → an uncharged tRNA + a tRNA fragment  (cytosol)
   Genes: EG10862 or EG30069

1071. _31265_RXN
   CPD0-2352 + H2O → CPD0-2353 + a tRNA fragment  (cytosol)
   Genes: EG10862 or EG30069

1072. _RXN0_6484
   CPD0-2353 → an uncharged tRNA + a nucleoside 5'-monophosphate  (cytosol)
   Genes: EG11547 or EG10858

1073. _RXN0_6479
   CPD0-2351 + H2O ⇌ CPD0-2352 + a nucleoside 5'-monophosphate  (cytosol)
   Genes: EG11620 or EG10743

1074. _RXN0_6482
   CPD0-2353 + Phosphate → an uncharged tRNA + Ribonucleoside diphosphate  (cytosol)

1075. _RXN0_6478
   H2O → CPD0-2350 + CPD0-2351  (cytosol)
   Genes: EG10859

1076. _RXN0_4222
   CPD0-2351 + H2O → CPD0-2354 + ribonucleoside 5'-monophosphate  (cytosol)
   Genes: G7175

1077. _RXN0_6732
   PHOSPHONOMETHYL GROUP + ATP → UXNHAIRVTPGNPL-KVTDHHQDSA-J + Adenine  (cytosol)
   Genes: EG10718 or EG10716 or EG10717 or EG10721

1078. _RXN0_6733
   UXNHAIRVTPGNPL-KVTDHHQDSA-J + H2O → 1-O-(methylphosphinato)-5-O-phosphonato-alpha-D-ribofuranose + Diphosphate + PROTON  (cytosol)
   Genes: EG10722

1079. _RXN_16685
   CPD-17927 ⇌ CPD-17985 + Di trans poly cis Undecaprenyl diphosphate + PROTON  (periplasm)

1080. _RXN_16691
   CPD-17969 ⇌ CPD-18809 + PROTON + Di trans poly cis Undecaprenyl diphosphate  (periplasm)

1081. _RXN_16687
   CPD-17926 ⇌ CPD-17986 + Di trans poly cis Undecaprenyl diphosphate + PROTON  (periplasm)

1082. _RXN_16690
   CPD-17947 ⇌ CPD-17988 + Di trans poly cis Undecaprenyl diphosphate + PROTON  (periplasm)

1083. _RXN_16689
   CPD-17932 ⇌ CPD0-2579 + Di trans poly cis Undecaprenyl diphosphate + PROTON  (periplasm)

1084. _RXN_16688
   CPD-17968 ⇌ CPD-17987 + Di trans poly cis Undecaprenyl diphosphate + PROTON  (periplasm)

1085. _RXN_16649
   CPD-17927 + H2O ⇌ CPD-17926 + D-Alanine  (periplasm)
   Genes: EG10203 or EG10201 or EG11893 or EG12867 or EG10202 or EG10748 or EG10605 or G7265

1086. _RXN_16665
   CPD-17926 + Glycine ⇌ CPD-17969 + D-Alanine  (periplasm)
   Genes: EG11253

1087. _RXN_16664
   CPD-17926 + H2O ⇌ CPD-17968 + D-Alanine  (periplasm)
   Genes: EG11253

1088. _RXN_16660
   CPD-17926 + CPD-17931 ⇌ CPD-17947 + D-Alanine  (periplasm)
   Genes: EG11253 or G6904

1089. _RXN_16659
   CPD-17927 + CPD-17931 ⇌ CPD-17932 + D-Alanine  (periplasm)
   Genes: EG10748 or EG10605 or EG10341 or EG10606

1090. _RXNMETA_12672
   3'-phosphoadenosine 5'-{3-[(3R)-4-({3-[(2-{[3,8-dioxooct-5-enoyl]sulfanyl}ethyl)amino]-3-oxopropyl}amino)-3-hydroxy-2,2-dimethyl-4-oxobutyl] dihydrogen diphosphate} + Nicotinamide adenine dinucleotide phosphate + H2O → 3-oxo-5,6-dehydrosuberyl-CoA + Nicotinamide adenine dinucleotide phosphate - reduced + 2 PROTON  (cytosol)
   Genes: G6708

1091. _RXNMETA_12671
   3'-phosphoadenosine 5'-{3-[(3R)-4-({3-[(2-{[3,8-dioxooct-5-enoyl]sulfanyl}ethyl)amino]-3-oxopropyl}amino)-3-hydroxy-2,2-dimethyl-4-oxobutyl] dihydrogen diphosphate} → 2-oxepin-2(3H)-ylideneacetyl-CoA + H2O  (cytosol)
   Genes: G6708

1092. _RXN0_6510
   2-(1,2-epoxy-1,2-dihydrophenyl)acetyl-CoA ⇌ 2-oxepin-2(3H)-ylideneacetyl-CoA  (cytosol)
   Genes: G-12262

1093. _RXN_9655
   (R)-3-Hydroxydecanoyl-[acyl-carrier protein] ⇌ Trans-Dec-2-enoyl-[acyl-carrier protein] + H2O  (cytosol)
   Genes: G185E-6762 or G-44021 or G66-33210 or EG11284 or EG10273

1094. _53314_RXN
   Trans-Dec-2-enoyl-[acyl-carrier protein] ⇌ Cis-delta-3-decenoyl-ACPs  (cytosol)
   Genes: G-44020 or G-44021 or HP0773 or EG10273

1095. _RXN1G_1151
   2 CPD1G-1353 ⇌ CPD1G-854 + (Glc)2  (periplasm)
   Genes: G185E-8100 or G185E-6081 or G185E-4246

1096. _RXN1G_1150
   2 CPD1G-1346 ⇌ CPD1G-853 + (Glc)2  (periplasm)
   Genes: G185E-8100 or G185E-6081 or G185E-4246

1097. _RXN1G_1149
   2 CPD1G-1345 ⇌ CPD1G-852 + (Glc)2  (periplasm)
   Genes: G185E-8100 or G185E-6081 or G185E-4246

1098. _AMP_DEPHOSPHORYLATION_RXN
   AMP + H2O → Adenosine + Phosphate  (cytosol)
   Genes: HS04074 or HS05981 or EG10727

1099. _TYROSINE__TRNA_LIGASE_RXN
   TRNA(Tyr) + L-Tyrosine + ATP ⇌ L-Tyrosyl-tRNA(Tyr) + Diphosphate + AMP  (cytosol)
   Genes: EG11043

1100. _LEUCINE__TRNA_LIGASE_RXN
   TRNA(Leu) + L-Leucine + ATP ⇌ L-Leucyl-tRNA(Leu) + Diphosphate + AMP  (cytosol)
   Genes: EG10532

1101. _BETA_GLUCURONID_RXN
   Acceptor beta-D-glucuronoside + H2O ⇌ D-Glucuronate + Alcohol  (cytosol)
   Genes: G-58340 or EG11055

1102. _RXN_14693
   D-Glucuronate ⇌ gluconuronate  (cytosol)

1103. _GLUCUROISOM_RXN
   gluconuronate ⇌ D-Fructuronate  (cytosol)
   Genes: G-15952 or G81

1104. _MANNONOXIDOREDUCT_RXN
   D-Fructuronate + Nicotinamide adenine dinucleotide - reduced + PROTON ⇌ D-Mannonate + Nicotinamide adenine dinucleotide  (cytosol)
   Genes: G-15947 or EG20248

1105. _MANNONDEHYDRAT_RXN
   D-Mannonate → H2O + 2-Dehydro-3-deoxy-D-gluconate  (cytosol)
   Genes: G-15948 or EG11066

1106. _111264_RXN
   L-Idonate + Nicotinamide adenine dinucleotide ⇌ 5-Dehydro-D-gluconate + Nicotinamide adenine dinucleotide - reduced + PROTON  (cytosol)
   Genes: G7893

1107. _GENTISATE_12_DIOXYGENASE_RXN
   2,5-dihydroxybenzoate + O2 → (2Z)-4,6-dioxohept-2-enedioate + PROTON  (cytosol)
   Genes: G-55119 or G-11272 or G-12238 or G-18033 or G-18034

1108. _MALEYLPYRUVATE_ISOMERASE_RXN
   (2Z)-4,6-dioxohept-2-enedioate ⇌ 3-Fumarylpyruvate  (cytosol)
   Genes: G-11273 or G18NG-12642

1109. _RXN_10445
   3-Fumarylpyruvate + H2O → PROTON + Fumarate + Pyruvate  (cytosol)
   Genes: G-11274 or G-15154

1110. _TOLUENE_4_MONOOXYGENASE_RXN
   Toluene + O2 + Nicotinamide adenine dinucleotide - reduced + PROTON → P-Cresol + H2O + Nicotinamide adenine dinucleotide  (cytosol)
   Genes: G-1761 or G-1762 or G-1764 or G-1767 or G-1766 or G-1765 or G-8708 or G-8707 or G-8706 or G-8703 or G-8704 or G-8705

1111. _AMINEPHEN_RXN
   Phenethylamine + O2 + H2O → Phenylacetaldehyde + Ammonia + Hydrogen peroxide  (cytosol)
   Genes: G-10406 or EG13139

1112. _PHENDEHYD_RXN
   Phenylacetaldehyde + H2O + Nicotinamide adenine dinucleotide → Phenylacetic acid + Nicotinamide adenine dinucleotide - reduced + 2 PROTON  (cytosol)
   Genes: G-11841 or G-38 or G-12088 or G-14769 or HS01061 or G7961

1113. _RXN_10819
   Phenylacetic acid + ATP + Coenzyme A ⇌ Phenylacetyl-CoA + AMP + Diphosphate  (cytosol)
   Genes: G-9384 or G-44233

1114. _RXN0_2042
   Phenylacetyl-CoA + O2 + Nicotinamide adenine dinucleotide phosphate - reduced + PROTON ⇌ 2-(1,2-epoxy-1,2-dihydrophenyl)acetyl-CoA + Nicotinamide adenine dinucleotide phosphate + H2O  (cytosol)
   Genes: G-12258 or G-12259 or G-12260 or G-12261 or G6710 or G6711 or G6709 or G6713

1115. _SALICYLATE_1_MONOOXYGENASE_RXN
   2 PROTON + Salicylate + O2 + Nicotinamide adenine dinucleotide - reduced → Catechol + CO2 + H2O + Nicotinamide adenine dinucleotide  (cytosol)
   Genes: G-9821 or G-10948 or G-11011

1116. _CATECHOL_12_DIOXYGENASE_RXN
   Catechol + O2 → 2 PROTON + Cis,cis-Muconate  (cytosol)
   Genes: G-2485 or G-11012 or G-11205

1117. _MUCONATE_CYCLOISOMERASE_RXN
   PROTON + Cis,cis-Muconate ⇌ (+)-Muconolactone  (cytosol)
   Genes: G-2486 or G-11013 or G-11206

1118. _MUCONOLACTONE_DELTA_ISOMERASE_RXN
   (+)-Muconolactone → 5-Oxo-4,5-dihydrofuran-2-acetate  (cytosol)
   Genes: G-2487 or G-11207 or G-11218

1119. _OHMETPYRKIN_RXN
   ATP + 4-Amino-5-hydroxymethyl-2-methylpyrimidine → PROTON + ADP + 4-Amino-2-methyl-5-phosphomethylpyrimidine  (cytosol)
   Genes: AT1G22940 or BSU11710 or G3O-33466 or G3O-34143 or G7259 or G7135

1120. _UDPKIN_RXN
   UDP + ATP ⇌ UTP + ADP  (cytosol)
   Genes: HS04463 or HS00300 or AT4G09320 or YKL067W or EG10650 or EG10032

1121. _CYTIKIN_RXN
   Cytidine + ATP → CMP + ADP + PROTON  (cytosol)
   Genes: HS05429 or HS07003 or YNR012W or G-44363 or EG11701

1122. _CYTIDEAM2_RXN
   PROTON + H2O + Cytidine → Uridine + Ammonia  (cytosol)
   Genes: AT2G19570 or HS08334 or YLR245C or BSU25300 or EG10137

1123. _URIDINE_NUCLEOSIDASE_RXN
   Uridine + H2O → D-Ribose + Uracil  (cytosol)
   Genes: AT2G36310 or YDR400W or EG11082 or EG12030 or G6358

1124. _ADDALT_RXN
   PROTON + H2O + Deoxyadenosine → Ammonia + Deoxyinosine  (cytosol)
   Genes: HS02191 or EG10030

1125. _SULFATE_ADENYLYLTRANS_RXN
   PROTON + Sulfate + ATP → Adenosine 5'-phosphosulfate + Diphosphate  (cytosol)
   Genes: YJR010W or AT3G22890 or AT4G14680 or AT5G43780 or AT1G19920 or G-9568 or G-9596 or G-12367 or G-12420 or G-12421 or HS07544 or HS06566 or G-18001 or G-18002 or EG10194 or EG10186

1126. _ADENYLYLSULFKIN_RXN
   Adenosine 5'-phosphosulfate + ATP ⇌ PROTON + 3'-Phosphoadenylyl sulfate + ADP  (cytosol)
   Genes: YKL001C or AT2G14750 or AT4G39940 or HS07544 or HS06566 or EG10185

1127. _XYLISOM_RXN
   D-Xylose ⇌ D-Xylulose  (cytosol)
   Genes: G-14645 or EG11074

1128. _PYRIDOXKIN_RXN
   Pyridoxal + ATP → Pyridoxal 5'-phosphate + PROTON + ADP  (cytosol)
   Genes: G-15543 or G-15544 or G3O-10 or HS08466 or G6879 or G7259

1129. _PYRAMKIN_RXN
   ATP + Pyridoxamine ⇌ PROTON + ADP + Pyridoxamine 5'-phosphate  (cytosol)
   Genes: G3O-10 or HS08466 or G7259

1130. _PMPOXI_RXN
   O2 + H2O + Pyridoxamine 5'-phosphate → Ammonia + Hydrogen peroxide + Pyridoxal 5'-phosphate  (cytosol)
   Genes: G-15540 or YBR035C or HS03105 or EG11487

1131. _PNKIN_RXN
   ATP + Pyridoxine → PROTON + ADP + Pyridoxine 5'-phosphate  (cytosol)
   Genes: G3O-10 or HS08466 or G7259

1132. _LACTALDDEHYDROG_RXN
   L-Lactaldehyde + Nicotinamide adenine dinucleotide + H2O → L-Lactate + Nicotinamide adenine dinucleotide - reduced + 2 PROTON  (cytosol)
   Genes: G-9416 or G-12540 or G-12538 or G-18013 or BSU31220 or EG10035

1133. _NAD_KIN_RXN
   Nicotinamide adenine dinucleotide + ATP ⇌ PROTON + Nicotinamide adenine dinucleotide phosphate + ADP  (cytosol)
   Genes: AT3G21070 or AT1G21640 or G3O-31684 or G3O-30162 or G3O-34081 or HS00233 or EG12192

1134. _RXN_15838
   Nitrite + 2 PROTON + a reduced c-type cytochrome → Nitric oxide + Cytochromes-C-Oxidized + H2O  (periplasm)
   Genes: G-250 Closed in the default model.

1135. _35217_RXN
   5-Hydroxyisourate + H2O → 5-Hydroxy-2-oxo-4-ureido-2,5-dihydro-1H-imidazole-5-carboxylate + PROTON  (cytosol)
   Genes: G-10283 or AT5G58220 or G-17773 or G7058

1136. _RXN_8506
   Nicotinamide adenine dinucleotide + Flavin adenine dinucleotide reduced ⇌ Flavin adenine dinucleotide oxidized + Nicotinamide adenine dinucleotide - reduced + 2 PROTON  (cytosol)
   Genes: G-11234 or G-11526 or G-80420 or G-80421 or G-80422 or EG10334

1137. _ACYL_COA_DEHYDROGENASE_NADP__RXN
   Palmitoyl-CoA (n-C16:0CoA) → Acyl-CoA  (cytosol)

1138. _RXN0_5224
   Bicarbonate + PROTON ⇌ CO2 + H2O  (cytosol)
   Genes: G-11111 or AT3G01500 or G-43870 or G-43871 or HS05785 or TX72_RS11470 or TX72_RS09430 or TX72_RS01030 or TX72_RS11455 or TX72_RS11460 or TX72_RS11590 or TX72_RS11465 or TX72_RS01040 or TX72_RS01035 or TX72_RS07640 or TX72_RS11390 or TX72_RS10380 or TX72_RS11185 or TX72_RS08620 or TX72_RS08625 or TX72_RS08615 or EG10176 or EG12319

1139. _UREIDOGLYCOLATE_HYDROLASE_RXN
   2 PROTON + H2O + (-)-Ureidoglycolate → 2 Ammonia + CO2 + Glyoxylate  (cytosol)
   Genes: AT5G43600

1140. _DM_ATP_cy
   ATP + H2O → ADP + Phosphate + PROTON  (cytosol)

1141. _ou_CH4
   Methane (_CH4_ou) → Methane (_CH4_ex)  (extracellular)

1142. _ou_METOH
   Methanol (_METOH_ou) ⇌ Methanol (_METOH_ex)  (extracellular)

1143. _ou_O2
   O2 (_OXYGEN_MOLECULE_ou) → O2 (_OXYGEN_MOLECULE_ex)  (extracellular)

1144. _ou_NO3
   Nitrate (_NITRATE_ou) → Nitrate (_NITRATE_ex)  (extracellular)

1145. _ou_Pi
   Phosphate (_Pi_ou) → Phosphate (_Pi_ex)  (extracellular)

1146. _ou_FE_2
   Fe2+ (_FE_2_ou) → Fe2+ (_FE_2_ex)  (extracellular)

1147. _ou_NA_
   Sodium (_NA__ou) → Sodium (_NA__ex)  (extracellular)

1148. _ou_MG_2
   Magnesium (_MG_2_ou) → Magnesium (_MG_2_ex)  (extracellular)

1149. _ou_CO_2
   Co2+ (_CO_2_ou) → Co2+ (_CO_2_ex)  (extracellular)

1150. _ou_CL_
   Chloride (_CL__ou) → Chloride (_CL__ex)  (extracellular)

1151. _ou_SO4
   Sulfate (_SULFATE_ou) → Sulfate (_SULFATE_ex)  (extracellular)

1152. _RXN_17391
   CPD-17989 → N-(N-acetyl-4-O-(2-(acetylamino)-2-deoxy-beta-D-glucopyranosyl)-1,6-anhydro-beta-muramoyl)-L-alanyl-D-gamma-glutamyl-(6R)-6-carboxy-L-lysyl-D-alanine  (periplasm)
   Genes: EG11373 or EG10950 or EG10246 or G7533 or G7410 or G7457 or G6622

1153. _ALKANE_1_MONOOXYGENASE_RXN
   CH3-[CH2]6-CH3 + O2 + 2 PROTON + 2 Reduced rubredoxin ⇌ 1-Octanol + 2 Oxidized rubredoxin + H2O  (cytosol)
   Genes: G185E-7526 or G185E-7524 or G-109 or G-2904 or G-2902

1154. _RUBREDOXIN__NAD__REDUCTASE_RXN
   Nicotinamide adenine dinucleotide - reduced + Oxidized rubredoxin ⇌ Nicotinamide adenine dinucleotide + Reduced rubredoxin + PROTON  (cytosol)
   Genes: G-2906 or G-109